# Cardiolipin Biosynthesis CL(8:0/a-17:0/19:0/i-24:0) (PW576436)

Organism: Bos taurus
Category: Metabolic
Propagated by homology from PW371700

## Description
Cardiolipin (CL) is an important component of the inner mitochondrial membrane where it constitutes about 20% of the total lipid composition. It is essential for the optimal function of numerous enzymes that are involved in mitochondrial energy metabolism (Wikipedia). Cardiolipin biosynthesis occurs mainly in the mitochondria, but there also exists an alternative synthesis route for CDP-diacylglycerol that takes place in the endoplasmic reticulum. This second route may supplement this pathway. All membrane-localized enzymes are coloured dark green in the image. First, dihydroxyacetone phosphate (or glycerone phosphate) from glycolysis is used by the cytosolic enzyme glycerol-3-phosphate dehydrogenase [NAD(+)] to synthesize sn-glycerol 3-phosphate. Second, the mitochondrial outer membrane enzyme glycerol-3-phosphate acyltransferase esterifies an acyl-group to the sn-1 position of sn-glycerol 3-phosphate to form 1-acyl-sn-glycerol 3-phosphate (lysophosphatidic acid or LPA). Third, the enzyme 1-acyl-sn-glycerol-3-phosphate acyltransferase converts LPA into phosphatidic acid (PA or 1,2-diacyl-sn-glycerol 3-phosphate) by esterifying an acyl-group to the sn-2 position of the glycerol backbone. PA is then transferred to the inner mitochondrial membrane to continue cardiolipin synthesis. Fourth, magnesium-dependent phosphatidate cytidylyltransferase catalyzes the conversion of PA into CDP-diacylglycerol. Fifth, CDP-diacylglycerol--glycerol-3-phosphate 3-phosphatidyltransferase synthesizes phosphatidylglycerophosphate (PGP). Sixth, phosphatidylglycerophosphatase and protein-tyrosine phosphatase dephosphorylates PGP to form phosphatidylglycerol (PG). Last, cardiolipin synthase catalyzes the synthesis of cardiolipin by transferring a phosphatidyl group from a second CDP-diacylglycerol to PG. It requires a divalent metal cation cofactor.

## Proteins
Glycerol-3-phosphate dehydrogenase [NAD(+)], cytoplasmic (GPD1, Q5EA88); Glycerol-3-phosphate dehydrogenase [NAD(+)], cytoplasmic (GPD1, Q2HJE6); Phosphatidate cytidylyltransferase 2 (CDS2, A0JNC1); CDP-diacylglycerol--glycerol-3-phosphate 3-phosphatidyltransferase, mitochondrial (PGS1, Q2KJ28); Glycerol-3-phosphate acyltransferase; 1-Acyl-sn-glycerol-3-phosphate acyltransferase epsilon; Phosphatidylglycerophosphatase and protein-tyrosine phosphatase 1; Cardiolipin synthase

## Genes in the diagram
GPAM, AGPAT4, PTPMT1, CRLS1

## Metabolites
Anteisoheptadecanoyl-CoA; Coenzyme A; Cytidine monophosphate; Cytidine triphosphate; Dihydroxyacetone phosphate; Glycerol 3-phosphate; Hydrogen Ion; LysoPA(8:0/0:0); NAD; NADH; Octanoyl-CoA; PA(8:0/a-17:0); PG(16:0/16:0); Phosphate; Pyrophosphate; Water

## Reactions among these elements
1. Dihydroxyacetone phosphate + NADH => Glycerol 3-phosphate + NAD; catalysed by Glycerol-3-phosphate dehydrogenase [NAD(+)], cytoplasmic (GPD1)
2. Octanoyl-CoA + Glycerol 3-phosphate => Coenzyme A + LysoPA(8:0/0:0); catalysed by Glycerol-3-phosphate acyltransferase (GNPAT)
3. LysoPA(8:0/0:0) + Anteisoheptadecanoyl-CoA => Coenzyme A + PA(8:0/a-17:0); catalysed by 1-Acyl-sn-glycerol-3-phosphate acyltransferase epsilon